Cardiolipin Biosynthesis CL(12:0/a-13:0/14:0/18:2(9Z,11Z)) (PW193351)

Organism: Homo sapiens
Category: Metabolic

Description
Cardiolipin (CL) is an important component of the inner mitochondrial membrane where it constitutes about 20% of the total lipid composition. It is essential for the optimal function of numerous enzymes that are involved in mitochondrial energy metabolism (Wikipedia). Cardiolipin biosynthesis occurs mainly in the mitochondria, but there also exists an alternative synthesis route for CDP-diacylglycerol that takes place in the endoplasmic reticulum. This second route may supplement this pathway. All membrane-localized enzymes are coloured dark green in the image. First, dihydroxyacetone phosphate (or glycerone phosphate) from glycolysis is used by the cytosolic enzyme glycerol-3-phosphate dehydrogenase [NAD(+)] to synthesize sn-glycerol 3-phosphate. Second, the mitochondrial outer membrane enzyme glycerol-3-phosphate acyltransferase esterifies an acyl-group to the sn-1 position of sn-glycerol 3-phosphate to form 1-acyl-sn-glycerol 3-phosphate (lysophosphatidic acid or LPA). Third, the enzyme 1-acyl-sn-glycerol-3-phosphate acyltransferase converts LPA into phosphatidic acid (PA or 1,2-diacyl-sn-glycerol 3-phosphate) by esterifying an acyl-group to the sn-2 position of the glycerol backbone. PA is then transferred to the inner mitochondrial membrane to continue cardiolipin synthesis. Fourth, magnesium-dependent phosphatidate cytidylyltransferase catalyzes the conversion of PA into CDP-diacylglycerol. Fifth, CDP-diacylglycerol--glycerol-3-phosphate 3-phosphatidyltransferase synthesizes phosphatidylglycerophosphate (PGP). Sixth, phosphatidylglycerophosphatase and protein-tyrosine phosphatase dephosphorylates PGP to form phosphatidylglycerol (PG). Last, cardiolipin synthase catalyzes the synthesis of cardiolipin by transferring a phosphatidyl group from a second CDP-diacylglycerol to PG. It requires a divalent metal cation cofactor.

Reactions among these elements
1. Dihydroxyacetone phosphate + NADH => Glycerol 3-phosphate + NAD; catalysed by Glycerol-3-phosphate dehydrogenase [NAD(+)], cytoplasmic (GPD1)
2. Lauroyl-CoA + Glycerol 3-phosphate => Coenzyme A + LysoPA(12:0/0:0); catalysed by Glycerol-3-phosphate acyltransferase (GPAM), glycerol-3-phosphate acyltransferase

Proteins
Glycerol-3-phosphate dehydrogenase [NAD(+)], cytoplasmic (GPD1, P21695); 1-Acyl-sn-glycerol-3-phosphate acyltransferase epsilon (AGPAT5, Q9NUQ2); Phosphatidate cytidylyltransferase 2 (CDS2, O95674); CDP-diacylglycerol--glycerol-3-phosphate 3-phosphatidyltransferase, mitochondrial (PGS1, Q32NB8); Phosphatidylglycerophosphatase and protein-tyrosine phosphatase 1 (PTPMT1, Q8WUK0); Cardiolipin synthase (CRLS1, Q9UJA2); Glycerol-3-phosphate acyltransferase

Genes in the diagram
GPAM

Metabolites
Anteisotridecanoyl-CoA; Coenzyme A; Cytidine monophosphate; Cytidine triphosphate; Dihydroxyacetone phosphate; Glycerol 3-phosphate; Hydrogen Ion; Lauroyl-CoA; LysoPA(12:0/0:0); NAD; NADH; PG(16:0/16:0); Phosphate; Pyrophosphate; Water

References
PMID 16678169, PMID 21173190, PMID 22409430, PMID 16460752